humanGEM (SysBioChalmers/EnzymeConstrained_humanModels): Omega-6 fatty acid metabolism
Organism: Homo sapiens
61 reactions and 41 genes.

1. Linoleoyl Coenzyme A, Ferrocytochrome B5:Oxygen Oxidoreductase (6, 7 Cis-Dehydrogenating) (HMR_2368), EC 1.14.19.3
   H+ + linoleoyl-CoA + NADPH + O2 -> gamma-linolenoyl-CoA + 2 H2O + NADP+  (cytosol)
   Genes: FADS2 or FADS1 or FADS3

2. HMR_2371, EC 2.3.1.199
   gamma-linolenoyl-CoA + H+ + malonyl-CoA -> 3-oxo-dihomo-gamma-linolenoyl-CoA + CO2 + CoA  (cytosol)
   Genes: ELOVL5 or ELOVL1 or ELOVL4 or ELOVL3 or ELOVL7 or ELOVL6 or ELOVL2
   Evidence: PMID 10970790

3. HMR 2374 (HMR_2374)
   3-oxo-dihomo-gamma-linolenoyl-CoA + H+ + NADPH -> 3(S)-hydroxy-dihomo-gamma-linolenoyl-CoA + NADP+  (cytosol)

4. HMR 2376 (HMR_2376)
   3(S)-hydroxy-dihomo-gamma-linolenoyl-CoA -> H2O + trans-2-cis,cis,cis-8,11,14-eicosatetraenoyl-CoA  (cytosol)

5. HMR_2378, EC 1.3.1.93
   H+ + NADPH + trans-2-cis,cis,cis-8,11,14-eicosatetraenoyl-CoA -> dihomo-gamma-linolenoyl-CoA + NADP+  (cytosol)
   Genes: TECR or TECRL
   Evidence: PMID 10970790

6. HMR 2380 (HMR_2380), EC 1.14.19.-
   dihomo-gamma-linolenoyl-CoA + H+ + NADPH + O2 -> arachidonyl-CoA + 2 H2O + NADP+  (cytosol)
   Genes: FADS2 or FADS1 or FADS3

7. HMR_2383, EC 2.3.1.199
   arachidonyl-CoA + H+ + malonyl-CoA -> 3-oxo-docosa-7,10,13,16-all-cis-tetraenoyl-CoA + CO2 + CoA  (cytosol)
   Genes: ELOVL5 or ELOVL1 or ELOVL4 or ELOVL3 or ELOVL7 or ELOVL6 or ELOVL2
   Evidence: PMID 10970790

8. HMR_2387, EC 1.1.1.330
   3-oxo-docosa-7,10,13,16-all-cis-tetraenoyl-CoA + H+ + NADPH -> 3(S)-hydroxy-docosa-7,10,13,16-all-cis-tetraenoyl-CoA + NADP+  (cytosol)
   Genes: HSD17B12
   Evidence: PMID 10970790

9. HMR_2389, EC 4.2.1.134
   3(S)-hydroxy-docosa-7,10,13,16-all-cis-tetraenoyl-CoA -> (2E,7Z,10Z,13Z,16Z)-docosapentaenoyl-CoA + H2O  (cytosol)
   Genes: HACD3 or HIGD2A or HACD1 or HACD4 or HACD2
   Evidence: PMID 10970790

10. HMR 2391 (HMR_2391)
   (2E,7Z,10Z,13Z,16Z)-docosapentaenoyl-CoA + H+ + NADPH -> (7Z,10Z,13Z,16Z)-docosatetraenoyl-CoA + NADP+  (cytosol)

11. HMR 2393 (HMR_2393)
   (7Z,10Z,13Z,16Z)-docosatetraenoyl-CoA + H+ + NADPH + O2 -> (4Z,7Z,10Z,13Z,16Z)-docosapentaenoyl-CoA + 2 H2O + NADP+  (cytosol)

12. Very-Long-Chain 3-Oxoacyl Coenzyme A Synthase (HMR_2395), EC 2.3.1.199
   (7Z,10Z,13Z,16Z)-docosatetraenoyl-CoA + H+ + malonyl-CoA -> 3-oxo-tetracosa-9,12,15,18-all-cis-tetraenoyl-CoA + CO2 + CoA  (cytosol)
   Genes: ELOVL5 or ELOVL1 or ELOVL4 or ELOVL3 or ELOVL7 or ELOVL6 or ELOVL2

13. HMR_2397, EC 1.1.1.330
   3-oxo-tetracosa-9,12,15,18-all-cis-tetraenoyl-CoA + H+ + NADPH -> 3(S)-hydroxy-tetracosa-12,15,18,21-all-cis-tetraenoyl-CoA + NADP+  (cytosol)
   Genes: HSD17B12
   Evidence: PMID 10970790

14. HMR_2399, EC 4.2.1.134
   3(S)-hydroxy-tetracosa-12,15,18,21-all-cis-tetraenoyl-CoA -> 2-trans-9,12,15,18-all-cis-tetracosapentaenoyl-CoA + H2O  (cytosol)
   Genes: HACD3 or HIGD2A or HACD1 or HACD4 or HACD2
   Evidence: PMID 10970790

15. HMR_2401, EC 1.3.1.93
   2-trans-9,12,15,18-all-cis-tetracosapentaenoyl-CoA + H+ + NADPH -> (9Z,12Z,15Z,18Z)-tetracosatetraenoyl-CoA + NADP+  (cytosol)
   Genes: TECR or TECRL
   Evidence: PMID 10970790

16. HMR 2403 (HMR_2403)
   (9Z,12Z,15Z,18Z)-tetracosatetraenoyl-CoA + H+ + NADPH + O2 -> (6Z,9Z,12Z,15Z,18Z)-tetracosapentaenoyl-CoA + 2 H2O + NADP+  (cytosol)

17. HMR_2415, EC 2.3.1.199
   dihomo-gamma-linolenoyl-CoA + H+ + malonyl-CoA -> 3-oxo-docosa-cis,cis,cis-10,13,16-trienoyl-CoA + CO2 + CoA  (cytosol)
   Genes: ELOVL5 or ELOVL1 or ELOVL4 or ELOVL3 or ELOVL7 or ELOVL6 or ELOVL2
   Evidence: PMID 10970790

18. HMR_2417, EC 1.1.1.330
   3-oxo-docosa-cis,cis,cis-10,13,16-trienoyl-CoA + H+ + NADPH -> 3(S)-hydroxy-10,13,16-all-cis-docosatrienoyl-CoA + NADP+  (cytosol)
   Genes: HSD17B12
   Evidence: PMID 10970790

19. HMR_2419, EC 4.2.1.134
   3(S)-hydroxy-10,13,16-all-cis-docosatrienoyl-CoA -> H2O + trans,cis,cis,cis-2,10,13,16-docosatetraenoyl-CoA  (cytosol)
   Genes: HACD3 or HIGD2A or HACD1 or HACD4 or HACD2
   Evidence: PMID 10970790

20. HMR_2421, EC 1.3.1.93
   H+ + NADPH + trans,cis,cis,cis-2,10,13,16-docosatetraenoyl-CoA -> 10,13,16-docosatrienoyl-CoA + NADP+  (cytosol)
   Genes: TECR or TECRL
   Evidence: PMID 10970790

21. HMR_2408, EC 1.3.3.6
   (6Z,9Z,12Z,15Z,18Z)-tetracosapentaenoyl-CoA + O2 -> H2O2 + trans-2-all-cis-6,9,12,15,18-tetracosahexaenoyl-CoA  (peroxisome)
   Genes: ACOX3 or ACOX1
   Evidence: PMID 11734209

22. HMR_2409, EC 4.2.1.17
   H2O + trans-2-all-cis-6,9,12,15,18-tetracosahexaenoyl-CoA -> 3(S)-hydroxy-tetracosa-6,9,12,15,18-all-cis-pentaenoyl-CoA  (peroxisome)
   Genes: HADHA and EHHADH and ECI1 and ECI2
   Evidence: PMID 11734209

23. HMR_2410, EC 1.1.1.35, 1.1.1.211
   3(S)-hydroxy-tetracosa-6,9,12,15,18-all-cis-pentaenoyl-CoA + NAD+ -> 3-oxo-all-cis-6,9,12,15,18-tetracosapentaenoyl-CoA + H+ + NADH  (peroxisome)
   Genes: ACAA1 and EHHADH and HSD17B4
   Evidence: PMID 11734209

24. HMR_2411, EC 2.3.1.16
   3-oxo-all-cis-6,9,12,15,18-tetracosapentaenoyl-CoA + CoA -> (4Z,7Z,10Z,13Z,16Z)-docosapentaenoyl-CoA + acetyl-CoA  (peroxisome)
   Genes: ACAA1 and MYO5B
   Evidence: PMID 11734209

25. HMR_3469, EC 2.3.1.16
   (4Z,7Z,10Z)-hexadecatrienoyl-CoA + acetyl-CoA <-> 3-oxo-(6Z,9Z,12Z)-octadecatrienoyl-CoA + CoA  (peroxisome)
   Genes: ACAA1 and MYO5B
   Evidence: PMID 10407780, 7775433

26. HMR_3468, EC 1.1.1.35, 1.1.1.211
   3(S)-hydroxy-(6Z,9Z,12Z)-octadecatrienoyl-CoA + NAD+ <-> 3-oxo-(6Z,9Z,12Z)-octadecatrienoyl-CoA + H+ + NADH  (peroxisome)
   Genes: ACAA1 and EHHADH and HSD17B4
   Evidence: PMID 10407780, 7775433

27. HMR_2423, EC 2.3.1.199
   H+ + linoleoyl-CoA + malonyl-CoA -> 3-oxoeicosa-cis,cis-11,14-dienoyl-CoA + CO2 + CoA  (cytosol)
   Genes: ELOVL5 or ELOVL1 or ELOVL4 or ELOVL3 or ELOVL7 or ELOVL6 or ELOVL2
   Evidence: PMID 10970790

28. HMR_2426, EC 1.1.1.330
   3-oxoeicosa-cis,cis-11,14-dienoyl-CoA + H+ + NADPH -> (3S)-hydroxy-eicosa-cis,cis-11,14-dienoyl-CoA + NADP+  (cytosol)
   Genes: HSD17B12
   Evidence: PMID 10970790

29. HMR_2428, EC 4.2.1.134
   (3S)-hydroxy-eicosa-cis,cis-11,14-dienoyl-CoA -> H2O + trans,cis,cis-2,11,14-eicosatrienoyl-CoA  (cytosol)
   Genes: HACD3 or HIGD2A or HACD1 or HACD4 or HACD2
   Evidence: PMID 10970790

30. HMR_2430, EC 1.3.1.93
   H+ + NADPH + trans,cis,cis-2,11,14-eicosatrienoyl-CoA -> (11Z,14Z)-eicosadienoyl-CoA + NADP+  (cytosol)
   Genes: TECR or TECRL
   Evidence: PMID 10970790

31. Very-Long-Chain 3-Oxoacyl Coenzyme A Synthase (HMR_2433), EC 2.3.1.199
   (11Z,14Z)-eicosadienoyl-CoA + H+ + malonyl-CoA -> 3-oxodocasa-cis,cis-13,16-dienoyl-CoA + CO2 + CoA  (cytosol)
   Genes: ELOVL5 or ELOVL1 or ELOVL4 or ELOVL3 or ELOVL7 or ELOVL6 or ELOVL2
   Evidence: PMID 10970790

32. Very-Long-Chain 3-Oxoacyl Coenzyme A Reductase (HMR_2434), EC 1.1.1.330
   3-oxodocasa-cis,cis-13,16-dienoyl-CoA + H+ + NADPH -> (3S)-hydroxy-docasa-cis,cis-13,16-dienoyl-CoA + NADP+  (cytosol)
   Genes: HSD17B12
   Evidence: PMID 10970790

33. Very-Long-Chain (3R)-3-Hydroxyacyl Coenzyme A Dehydratase (HMR_2435), EC 4.2.1.134
   (3S)-hydroxy-docasa-cis,cis-13,16-dienoyl-CoA -> H2O + trans,cis,cis-2,13,16-docasatrienoyl-CoA  (cytosol)
   Genes: HACD3 or HIGD2A or HACD1 or HACD4 or HACD2
   Evidence: PMID 10970790

34. Very-Long-Chain Enoyl Coenzyme A Reductase (HMR_2436), EC 1.3.1.93
   H+ + NADPH + trans,cis,cis-2,13,16-docasatrienoyl-CoA -> (13Z,16Z)-docosadienoyl-CoA + NADP+  (cytosol)
   Genes: TECR or TECRL
   Evidence: PMID 10970790

35. HMR_3444, EC 1.3.8.7, 1.3.8.8, 1.3.8.9, 1.3.99.-
   arachidonyl-CoA + FAD -> 2-trans-cis,cis,cis,cis-4,8,11,14-eicosapentaenoyl-CoA + FADH2  (mitochondria)
   Genes: ACADVL or ACADL or ACADM or ACAD9
   Evidence: PMID 10407780, 7775433

36. HMR_3445, EC 5.3.3.8
   2-trans-cis,cis,cis,cis-4,8,11,14-eicosapentaenoyl-CoA -> trans-3-cis-5,8,11,14-eicosapentaenoyl-CoA  (mitochondria)
   Genes: ECI1 or ECI2
   Evidence: PMID 7775433, 10407780

37. 2, 4-Dienoyl Coenzyme A Reductase (NADPH) (HMR_3446), EC 1.3.1.34
   2-trans-cis,cis,cis,cis-4,8,11,14-eicosapentaenoyl-CoA + H+ + NADPH -> NADP+ + trans-3-cis-8,11,14-eicosatetraenoyl-CoA  (mitochondria)
   Genes: DECR1 or DECR2 or ENSG00000274296
   Evidence: PMID 10407780, 7775433

38. Dodecenoyl Coenzyme A Isomerase (HMR_3447), EC 5.3.3.8, 5.3.3.-
   trans-3-cis-8,11,14-eicosatetraenoyl-CoA -> trans-2-cis,cis,cis-8,11,14-eicosatetraenoyl-CoA  (mitochondria)
   Genes: ECH1 or ECI1 or ECI2 or ENSG00000282853
   Evidence: PMID 10407780, 7775433

39. Enoyl Coenzyme A Hydratase (HMR_3449), EC 4.2.1.17
   H2O + trans-2-cis,cis,cis-8,11,14-eicosatetraenoyl-CoA -> 3(S)-hydroxy-dihomo-gamma-linolenoyl-CoA  (mitochondria)
   Genes: HADHA and EHHADH and ECHS1
   Evidence: PMID 7775433, 10407780, 10970790

40. 3-Hydroxyacyl Coenzyme A Dehydrogenase (HMR_3450), EC 1.1.1.35, 1.1.1.211
   3(S)-hydroxy-dihomo-gamma-linolenoyl-CoA + NAD+ -> 3-oxo-dihomo-gamma-linolenoyl-CoA + H+ + NADH  (mitochondria)
   Genes: HSD17B10 and HADHA and HADH
   Evidence: PMID 7775433, 10407780, 10970790

41. Acetyl Coenzyme A C-Acyltransferase (HMR_3451), EC 2.3.1.16, 1.1.1.211
   3-oxo-dihomo-gamma-linolenoyl-CoA + CoA -> acetyl-CoA + gamma-linolenoyl-CoA  (mitochondria)
   Genes: HADHA and HADHB and ACAA2
   Evidence: PMID 10407780, 7775433 Closed in the default model.

42. Acetyl Coenzyme A C-Acyltransferase (HMR_3455), EC 2.3.1.16, 1.1.1.211
   (4Z,7Z,10Z)-hexadecatrienoyl-CoA + acetyl-CoA <-> 3-oxo-(6Z,9Z,12Z)-octadecatrienoyl-CoA + CoA  (mitochondria)
   Genes: HADHA and HADHB and ACAA2
   Evidence: PMID 10407780, 7775433

43. 3-Hydroxyacyl Coenzyme A Dehydrogenase (HMR_3454), EC 1.1.1.35, 1.1.1.211
   3(S)-hydroxy-(6Z,9Z,12Z)-octadecatrienoyl-CoA + NAD+ <-> 3-oxo-(6Z,9Z,12Z)-octadecatrienoyl-CoA + H+ + NADH  (mitochondria)
   Genes: HSD17B10 and HADHA and HADH
   Evidence: PMID 10407780, 7775433

44. Medium-Chain Acyl Coenzyme A Dehydrogenase (HMR_3452), EC 1.3.8.7, 1.3.8.8, 1.3.8.9, 1.3.99.-
   FAD + gamma-linolenoyl-CoA -> (2E,6Z,9Z,12Z)-octadecatetraenoyl-CoA + FADH2  (mitochondria)
   Genes: ACADVL or ACADL or ACADM or ACAD9
   Evidence: PMID 10407780, 7775433

45. Enoyl Coenzyme A Hydratase (HMR_3453), EC 4.2.1.17
   (2E,6Z,9Z,12Z)-octadecatetraenoyl-CoA + H2O -> 3(S)-hydroxy-(6Z,9Z,12Z)-octadecatrienoyl-CoA  (mitochondria)
   Genes: HADHA and EHHADH and ECHS1
   Evidence: PMID 10407780, 7775433

46. Medium-Chain Acyl Coenzyme A Dehydrogenase (HMR_3448), EC 1.3.8.7, 1.3.8.8, 1.3.8.9, 1.3.99.-
   dihomo-gamma-linolenoyl-CoA + FAD -> FADH2 + trans-2-cis,cis,cis-8,11,14-eicosatetraenoyl-CoA  (mitochondria)
   Genes: ACADVL or ACADL or ACADM or ACAD9

47. Medium-Chain Acyl Coenzyme A Dehydrogenase (HMR_3456), EC 1.3.8.7, 1.3.8.8, 1.3.8.9, 1.3.99.-
   (4Z,7Z,10Z)-hexadecatrienoyl-CoA + O2 -> (2E,4Z,7Z,10Z)-hexadecatetraenoyl-CoA + H2O2  (mitochondria)
   Genes: ACADVL or ACADL or ACADM or ACAD9
   Evidence: PMID 10407780, 7775433

48. 2, 4-Dienoyl Coenzyme A Reductase (NADPH) (HMR_3457), EC 1.3.1.34
   (2E,4Z,7Z,10Z)-hexadecatetraenoyl-CoA + H+ + NADPH <-> (3Z,7Z,10Z)-hexadecatrienoyl-CoA + NADP+  (mitochondria)
   Genes: DECR1 or DECR2 or ENSG00000274296
   Evidence: PMID 10407780, 7775433

49. HMR_3458, EC 5.3.3.8
   (3Z,7Z,10Z)-hexadecatrienoyl-CoA -> trans,cis,cis-2,7,10-hexadecatrienoyl-CoA  (mitochondria)
   Genes: ECI1 or ECI2
   Evidence: PMID 10407780, 7775433

50. HMR_3459, EC 1.3.3.6
   arachidonyl-CoA + O2 -> 2-trans-cis,cis,cis,cis-4,8,11,14-eicosapentaenoyl-CoA + H2O2  (peroxisome)
   Genes: ACOX3 or ACOX1
   Evidence: PMID 10407780, 7775433

51. HMR_3460, EC 5.3.3.8
   2-trans-cis,cis,cis,cis-4,8,11,14-eicosapentaenoyl-CoA -> trans-3-cis-5,8,11,14-eicosapentaenoyl-CoA  (peroxisome)
   Genes: HADHA and EHHADH and ECI1 and ECI2
   Evidence: PMID 7775433, 10407780

52. HMR_3461, EC 1.3.1.34
   2-trans-cis,cis,cis,cis-4,8,11,14-eicosapentaenoyl-CoA + H+ + NADPH -> NADP+ + trans-3-cis-8,11,14-eicosatetraenoyl-CoA  (peroxisome)
   Genes: DECR1 or DECR2 or ENSG00000274296
   Evidence: PMID 10407780, 7775433

53. HMR_3462, EC 5.3.3.8
   trans-3-cis-8,11,14-eicosatetraenoyl-CoA -> trans-2-cis,cis,cis-8,11,14-eicosatetraenoyl-CoA  (peroxisome)
   Genes: HADHA and EHHADH and ECI1 and ECI2
   Evidence: PMID 10407780, 7775433

54. HMR_3463, EC 4.2.1.17
   H2O + trans-2-cis,cis,cis-8,11,14-eicosatetraenoyl-CoA -> 3(S)-hydroxy-dihomo-gamma-linolenoyl-CoA  (peroxisome)
   Genes: HADHA and EHHADH and ECI1 and ECI2
   Evidence: PMID 7775433, 10407780, 10970790

55. HMR_3464, EC 1.1.1.35, 1.1.1.211
   3(S)-hydroxy-dihomo-gamma-linolenoyl-CoA + NAD+ -> 3-oxo-dihomo-gamma-linolenoyl-CoA + H+ + NADH  (peroxisome)
   Genes: ACAA1 and EHHADH and HSD17B4
   Evidence: PMID 7775433, 10407780, 10970790

56. HMR_3465, EC 2.3.1.16
   3-oxo-dihomo-gamma-linolenoyl-CoA + CoA -> acetyl-CoA + gamma-linolenoyl-CoA  (peroxisome)
   Genes: ACAA1 and MYO5B
   Evidence: PMID 10407780, 7775433 Closed in the default model.

57. HMR_3466, EC 1.3.3.6
   gamma-linolenoyl-CoA + O2 -> (2E,6Z,9Z,12Z)-octadecatetraenoyl-CoA + H2O2  (peroxisome)
   Genes: ACOX3 or ACOX1
   Evidence: PMID 10407780, 7775433

58. HMR_3467, EC 4.2.1.17
   (2E,6Z,9Z,12Z)-octadecatetraenoyl-CoA + H2O -> 3(S)-hydroxy-(6Z,9Z,12Z)-octadecatrienoyl-CoA  (peroxisome)
   Genes: HADHA and EHHADH and ECI1 and ECI2
   Evidence: PMID 10407780, 7775433

59. HMR_3470, EC 1.3.3.6
   (4Z,7Z,10Z)-hexadecatrienoyl-CoA + O2 -> (2E,4Z,7Z,10Z)-hexadecatetraenoyl-CoA + H2O2  (peroxisome)
   Genes: ACOX3 or ACOX1
   Evidence: PMID 10407780, 7775433

60. HMR_3471, EC 1.3.1.34
   (2E,4Z,7Z,10Z)-hexadecatetraenoyl-CoA + H+ + NADPH <-> (3Z,7Z,10Z)-hexadecatrienoyl-CoA + NADP+  (peroxisome)
   Genes: DECR1 or DECR2 or ENSG00000274296
   Evidence: PMID 10407780, 7775433

61. HMR_3472, EC 5.3.3.8
   (3Z,7Z,10Z)-hexadecatrienoyl-CoA -> trans,cis,cis-2,7,10-hexadecatrienoyl-CoA  (peroxisome)
   Genes: HADHA and EHHADH and ECI1 and ECI2
   Evidence: PMID 10407780, 7775433

Genes: FADS2, FADS1, FADS3, ELOVL5, ELOVL1, ELOVL4, ELOVL3, ELOVL7, ELOVL6, ELOVL2, TECR, TECRL, HSD17B12, HACD3, HIGD2A, HACD1, HACD4, HACD2, ACOX3, ACOX1, HADHA, EHHADH, ECI1, ECI2, ACAA1, HSD17B4, MYO5B, ACADVL, ACADL, ACADM, ACAD9, DECR1, DECR2, ENSG00000274296, ECH1, ENSG00000282853, ECHS1, HSD17B10, HADH, HADHB, ACAA2